# D-Allulose Degradation (SMP0667079)

Organism: Bacillus subtilis
Category: Metabolite Pathway / Metabolic
Propagated by homology from SMP0000845

## Summary
D-allose can be used as source of carbon for E.coli. D-allose is imported into E.coli by D-allose ABC transporter without phosphorylation. Allose-6-phosphate isomerase and allulose-6-phosphate 3-epimerase catalyze the remaining reactions resulting in D-allulose 6 phosphate and Beta-D-fructofuranose 6-phosphate respectively. Once Beta D fructofuranose 6-phosphate is synthesized, it can be used in the glycolysis and pyruvatedehydrogenase pathway.